1324352.13 (emmamglass/ProbioticsAndWomensHealth), a genome-scale metabolic model of Chryseobacterium gallinarum: subsystems with one or two reactions
The model file names no subsystems; reactions are grouped by the subsystem or pathway that their identifiers have in BiGG, VMH, KEGG or MetaCyc, so a group may be only a fragment of its pathway.
Identifiers like cgn:OK18_03010 are KEGG genes, often of other species, which seem to stand in for this genome's matching genes.

pyruvate fermentation to acetate and lactate I
- CoA + NAD + Pyruvate ⇌ Acetyl-CoA + NADH + CO2 in the cytosol. Pyruvate Dehydrogenase (EC 1.2.1.-, 1.2.1.M10, 1.2.4.1), encoded by cgn:OK18_03010 or cgn:OK18_16945 or cgn:OK18_19280 or put:PT7_3152 or cgn:OK18_00075 or cgn:OK18_16940.

enterobacterial common antigen biosynthesis
- Undecaprenylphosphate + UDP-N-acetylglucosamine ⇌ Undecaprenyl diphospho N-acetyl-glucosamine + UMP in the cytosol. Udp-N-Acetyl-D-Glucosamine:Undecaprenyl-Phosphate N-Acetyl-D-Glucosamine Phosphotransferase (EC 2.7.8.33), encoded by ffa:FFWV33_16615 or cgn:OK18_06095 or gur:Gura_3046.

Phenylpropanoid biosynthesis
- beta-D-Glucosyl-2-coumarinate + H2O ⇌ beta-D-Glucose + 2-Coumarinate in the cytosol. Beta-D-Glucosyl-2-Coumarinate Glucohydrolase (EC 3.2.1.21), encoded by bis:DXK01_002960 or cgn:OK18_00255 or cgn:OK18_20285 or mfol:DXT68_14260 or salh:HMF8227_00894.
- 5-Hydroxyferuloyl-CoA + S-Adenosyl-L-methionine ⇌ Sinapoyl-CoA + S-Adenosyl-homocysteine + H+ in the cytosol. S-Adenosyl-L-Methionine:Caffeoyl-Coa 3-O-Methyltransferase (EC 2.1.1.104), encoded by cgn:OK18_05480.

Biosynthesis of unsaturated fatty acids
- 3-Oxostearoyl-CoA + NADPH + H+ ⇌ 3-Hydroxystearoyl-CoA + NADP in the cytosol. rxn07573 (EC 1.1.1.-), encoded by cgn:OK18_15945 or rar:RIA_0263 or spsy:AZE41_06170 or cgn:OK18_07695 or htu:Htur_3779 or cben:EG339_04095 or cbut:ATN24_08040 or cgn:OK18_20465 or pcx:LPB68_20170 or cgn:OK18_12935 or cbei:LF65_04398 or bfm:BP422_06270 or pib:BBD41_15300 or buo:BRPE64_CCDS07990.

C5-Branched dibasic acid metabolism
- Itaconate + ATP + CoA ⇌ Itaconyl-CoA + ADP + Phosphate in the cytosol. Itaconate--CoA ligase (ADP-forming) (EC 6.2.1.5), encoded by cgn:OK18_02495 or cgn:OK18_03790.

Inositol phosphate metabolism
- (+)-chiro-inositol + NAD ⇌ (2R,3R,4S,5S,6R)-2,3,4,5,6-pentahydroxycyclohexanone + NADH + H+ in the cytosol. D-Chiro-Inositol:Nad+ Oxidoreductase (EC 1.1.1.18, 1.1.1.369), encoded by vte:BHY08_01340 or pet:PEIBARAKI_5941.
- scyllo-Inositol + NADP ⇌ NADPH + H+ + 2-Inosose in the cytosol. scyllo-inositol:NADP+ oxidoreductase (EC 1.1.1.-, 1.1.1.371), encoded by cgn:OK18_03760.

N-Glycan biosynthesis
- GDP-mannose + Dolichyl phosphate + H+ ⇌ Dolichyl phosphate D-mannose + GDP in the cytosol. GDPmannose:dolichyl-phosphate O-beta-D-mannosyltransferase (EC 2.4.1.83), encoded by bsol:FSW04_22570 or ial:IALB_0745 or asul:DFR86_08070 or sht:KO02_11855 or cgn:OK18_09140 or hyj:FHG12_18380.

molybdenum cofactor biosynthesis
- Molybdate + 5'-O-{[({[(5aR,8R,9aR)-2-amino-4-oxo-6-sulfanyl-7-sulfido-3,5,5a,8,9a,10-hexahydro-4H-pyrano[3,2-g]pteridin-8-yl]methoxy}phosphinato)oxy]phosphinato}adenosine + H+ ⇌ Mo-molybdopterin + H2O + AMP in the cytosol. Adenylyl-Molybdopterin:Molybdate Molybdate Transferase (Amp-Forming) (EC 2.10.1.1), encoded by iva:Isova_2221 or aai:AARI_04680 or bub:BW23_5492 or cgn:OK18_16405.

patulin biosynthesis
- NADPH + Acetyl-CoA + 3 H+ + 3 Malonyl-CoA → 6-Methylsalicylate + H2O + NADP + 4 CoA + 3 CO2 in the cytosol. Acyl-Coa:Malonyl-Coa C-Acyltransferase (Decarboxylating, Oxoacyl-Reducing, Thioester-Hydrolysing And Cyclizing) (EC 2.3.1.165), encoded by ag:AAZ77673.

Taurine and hypotaurine metabolism
- Taurine + (5-L-Glutamyl)-peptide ⇌ 5-Glutamyl-taurine + Peptide in the cytosol. (5-L-Glutamyl)-Peptide:Taurine 5-Glutamyltransferase (EC 2.3.2.2), encoded by cgn:OK18_14865 or roo:G5S37_31785.
- ATP + Acetate ⇌ Acetylphosphate + ADP in the cytosol. Acetate Kinase (Ec:2.7.2.1) (EC 2.7.2.15), encoded by achr:C2U31_11105.

lactose degradation II
- 3-Ketolactose + H2O ⇌ 3-Keto-beta-D-galactose + beta-D-Glucose in the cytosol. 3-Ketolactose Hydrolase (EC 3.2.1.23), encoded by tep:TepRe1_0750 or alus:STSP2_02529.

superpathway of (Kdo)2-lipid A biosynthesis
- D-Ribulose5-phosphate ⇌ D-Arabinose5-phosphate in the cytosol. D-Arabinose-5-Phosphate Aldose-Ketose-Isomerase (EC 5.3.1.13), encoded by ark:D6B99_09995 or cgn:OK18_19315.

Ethylbenzene degradation
- Benzoyl acetyl-CoA + CoA ⇌ Benzoyl-CoA + Acetyl-CoA in the cytosol. R05506 (EC 2.3.1.-, 2.3.1.16), encoded by cgn:OK18_18095 or cgn:OK18_10940.

cyanate degradation
- H+ + H2CO3 ⇌ H2O + CO2 in the cytosol. Carbonic acid hydro-lyase (EC 4.2.1.1), encoded by scn:Solca_1877 or alg:AQULUS_11450 or cgn:OK18_09420 or cgn:OK18_09405.

Carotenoid biosynthesis
- Zeaxanthin + 2 UDP-glucose ⇌ Zeaxanthin diglucoside + 2 UDP in the cytosol. Zeaxanthin Glucosyltransferase (EC 2.4.1.276), encoded by sesp:BN6_45900.

Naphthalene degradation
- (2-Naphthyl)methanol + NAD ⇌ 2-Naphthaldehyde + NADH + H+ in the cytosol. Alcohol:Nad+ Oxidoreductase (EC 1.1.1.1), encoded by cjt:EG359_19690 or msal:DSM43276_04508 or pek:FFJ24_016215 or bcf:bcf_17305.
- 1-Naphthalenemethanol + NAD ⇌ 1-Naphthaldehyde + NADH + H+ in the cytosol. 1-Hydroxymethylnaphthalene:Nad+ Oxidoreductase (EC 1.1.1.1), encoded by cjt:EG359_19690 or msal:DSM43276_04508 or pek:FFJ24_016215 or bcf:bcf_17305.

Retinol metabolism
- Retinol + NAD ⇌ Retinal + NADH + H+ in the cytosol. Retinol Dehydrogenase (EC 1.1.1.1, 1.1.1.105), encoded by cjt:EG359_19690 or msal:DSM43276_04508 or pek:FFJ24_016215 or bcf:bcf_17305.

D-Alanine metabolism
- L-Alanine ⇌ D-Alanine in the cytosol. ALAR (EC 5.1.1.1), encoded by grs:C7S20_05320.
- ATP + 2 D-Alanine → Ala-Ala + ADP + Phosphate + H+ in the cytosol. ALAALAr (EC 6.3.2.4), encoded by hmr:Hipma_0919 or cgn:OK18_11280.

superpathway of cytosolic glycolysis (plants), pyruvate dehydrogenase and TCA cycle
- NAD + CoA + 2-Oxoglutarate ⇌ NADH + CO2 + Succinyl-CoA in the cytosol. 2-Oxoglutarate dehydrogenase complex (EC 1.2.1.M9, 1.2.4.2, 1.8.1.4), encoded by cgn:OK18_18795 or cgn:OK18_19280 or cgn:OK18_18800 or cgn:OK18_18715 or cgn:OK18_00075.

Fluorobenzoate degradation
- 5-Fluoromuconolactone + H2O ⇌ F- + 2 H+ + Maleylacetate in the cytosol. 5-fluoromuconolactone lactonohydrolase (EC 3.1.1.45), encoded by srub:C2R22_03425 or dpg:DESPIGER_0862 or thc:TCCBUS3UF1_17280 or llu:AKJ09_01258.
- 4-Fluoromuconolactone + H2O ⇌ 2 H+ + F- + Maleylacetate in the cytosol. 4-fluoromuconolactone lactonohydrolase (EC 3.1.1.45), encoded by srub:C2R22_03425 or dpg:DESPIGER_0862 or thc:TCCBUS3UF1_17280 or llu:AKJ09_01258.

Toluene degradation
- 2-Chloro-5-methyl-cis-dienelactone + H2O ⇌ 2-Chloro-5-methylmaleylacetate + H+ in the cytosol. Dienelactone Hydrolase (EC 3.1.1.45), encoded by srub:C2R22_03425 or dpg:DESPIGER_0862 or thc:TCCBUS3UF1_17280 or llu:AKJ09_01258.
- 3-Chloro-2-methylmaleylacetate + H+ → 3-Chloro-2-methyldienelactone + H2O in the cytosol. Dienelactone Hydrolase (EC 3.1.1.45), encoded by srub:C2R22_03425 or dpg:DESPIGER_0862 or thc:TCCBUS3UF1_17280 or llu:AKJ09_01258.

Kdo transfer to lipid IVA III (Chlamydia)
- CMP-KDO + kdo2-lipid iva ⇌ Kdo3-lipid IVA + CMP + H+ in the cytosol. Cmp-3-Deoxy-D-Manno-Oct-2-Ulosonate:(Kdo)2-Lipid Iva 3-Deoxy-D-Manno-Oct-2-Ulosonate Transferase [(2->8) Glycosidic Bond-Forming] (EC 2.4.99.14), encoded by cgn:OK18_05460.

Caprolactam degradation
- 2-Oxepanone + H2O → 6-Hydroxyhexanoate + H+ in the cytosol. epsilon-Caprolactone lactonohydrolase (EC 3.1.1.-, 3.1.1.17), encoded by geo:Geob_2048 or psl:Psta_4204 or cgn:OK18_14350.
- N-Cyclohexylformamide + H+ ⇌ Cyclohexyl isocyanide + H2O in the cytosol. N-cyclohexylformamide hydro-lyase (EC 4.2.1.103), encoded by spir:CWM47_34855.

superpathway of seleno-compound metabolism
- O-Acetyl-L-serine + Selenide ⇌ Acetate + Selenocysteine in the cytosol. O3-Acetyl-L-serine acetate-lyase (adding hydrogen sulfide) (EC 2.5.1.47), encoded by pfla:Pflav_073950 or cgn:OK18_08160 or cbut:ATN24_04375.

Biosynthesis of siderophore group nonribosomal peptides
- Isochorismate → SALC + Pyruvate in the cytosol. Isochorismate Pyruvate-Lyase (Salicylate-Forming) (EC 4.2.99.21), encoded by amr:AM1_2333.

Glycosphingolipid biosynthesis - ganglio series
- GM2 + H2O ⇌ N-Acetyl-beta-D-galactosamine + GM3 in the cytosol. N-Acetyl-D-galactosaminyl-(N-acetylneuraminyl)-D-galactosyl-D- glucosylceramide N-acetylhexosaminohydrolase (EC 3.2.1.52), encoded by mro:MROS_1591 or cgn:OK18_14440 or gdj:Gdia_1396.

Lipoic acid metabolism
- Apoprotein + Octanoyl-ACP ⇌ Protein N6-(octanoyl)lysine + H+ + ACP in the cytosol. octanoyl-[acp]:protein N6-octanoyltransferase (EC 2.3.1.181), encoded by pah:Poras_1205 or cgn:OK18_14750.

acetyl-CoA fermentation to butanoate II
- 3-Hydroxybutanoyl-CoA + NADP ⇌ NADPH + H+ + Acetoacetyl-CoA in the cytosol. (S)-3-Hydroxybutanoyl-CoA:NADP+ oxidoreductase (EC 1.1.1.157, 1.1.1.36), encoded by cgn:OK18_20190 or cgn:OK18_10920.

Biosynthesis of ansamycins
- Aminofructose 6-phosphate + ribose-5-phosphate ⇌ Iminoerythrose 4-phosphate + Sedoheptulose7-phosphate in the cytosol. 1-deoxy-1-imino-D-erythrose 4-phosphate synthase (EC 2.2.1.1), encoded by cgn:OK18_12310 or cgn:OK18_12320.

Carbon fixation in photosynthetic organisms
- D-fructose-6-phosphate + Glyceraldehyde3-phosphate ⇌ D-Erythrose4-phosphate + D-Xylulose5-phosphate in the cytosol. Transketolase, Putative (EC 2.2.1.1), encoded by cgn:OK18_12310 or cgn:OK18_12320.
- Glycerone-phosphate + D-Erythrose4-phosphate ⇌ Sedoheptulose 1,7-bisphosphate in the cytosol. Sedoheptulose 1,7-Bisphosphate D-Glyceraldehyde-3-Phosphate-Lyase (EC 4.1.2.-, 4.1.2.13), encoded by cgn:OK18_08015.

Penicillin and cephalosporin biosynthesis
- H2O + 3 ATP + L-Cysteine + L-Valine + L-2-Aminoadipate → ACV + 3 PPi + 3 AMP + 6 H+ in the cytosol. N-(5-Amino-5-Carboxypentanoyl)-L-Cysteinyl-D-Valine Synthase (EC 6.3.2.26), encoded by amyy:YIM_39185.
- O2 + ACV → Isopenicillin N + 2 H2O in the cytosol. rxn03327 (EC 1.21.3.1), encoded by sct:SCAT_5683.

beta-alanine biosynthesis II
- ATP + CoA + Propionate → PPi + AMP + H+ + Propionyl-CoA in the cytosol. Propionate--Coa Ligase (EC 6.2.1.1, 6.2.1.17), encoded by cgn:OK18_15645 or cgn:OK18_15650.

Biosynthesis of type II polyketide products
- Plicamycin → 4'-keto-mithramycin + 2 H+ in the cytosol. R09354, encoded by ag:CAK50787.

Styrene degradation
- Acrylamide + H2O → Acrylate + NH3 in the cytosol. Acrylamidase (EC 3.5.1.4), encoded by lagg:B0E33_10030 or vei:Veis_0353.

Aminobenzoate degradation
- Benzamide + H2O → Benzoate + NH3 in the cytosol. Acylamide aminohydrolase (EC 3.5.1.4), encoded by lagg:B0E33_10030 or vei:Veis_0353.
- o-Nitrobenzoate + 2 NADPH + 2 H+ ⇌ o-Hydroxylaminobenzoate + H2O + 2 NADP in the cytosol. rxn07541 (EC 1.7.1.-), encoded by ag:BAF56676.

base-degraded thiamine salvage
- NH3 + Toxopyrimidine → (4-amino-2-methylpyrimidin-5-yl)methanaminium + H2O + H+ in the cytosol. 4-amino-5-aminomethyl-2-methylpyrimidine aminohydrolase (EC 3.5.99.2), encoded by cgn:OK18_12500.

Ether lipid metabolism
- Plasmenylethanolamine + H2O ⇌ 1-Alkenyl-2-acylglycerol + H+ + Phosphoethanolamine in the cytosol. Plasmenylethanolamine ethanolamine phosphohydrolase (EC 3.1.4.3), encoded by cgn:OK18_05955 or mnr:ACZ75_02075.

Polyketide sugar unit biosynthesis
- dTDP-3-oxo-4,6-dideoxy-D-glucose + L-Glutamate ⇌ dTDP-3-amino-3,4,6-trideoxy-D-glucose + 2-Oxoglutarate in the cytosol. Dtdp-3-Amino-3,4,6-Trideoxy-D-Glucose:2-Oxoglutarate Aminotransferase (EC 2.6.1.-), encoded by ag:AAC68680.
- dTDP-4-amino-4,6-dideoxy-D-glucose + 2-Oxoglutarate ⇌ L-Glutamate + dTDP-4-oxo-6-deoxy-D-glucose in the cytosol. dTDP-4-amino-4,6-dideoxy-D-glucose:2-oxoglutarate aminotransferase (EC 2.6.1.33), encoded by esh:C1N69_14925.

L-lysine degradation VI
- 2-Oxoglutarate + L-Lysine ⇌ 2-Aminoadipate 6-semialdehyde + L-Glutamate in the cytosol. L-Lysine:2-oxoglutarate 6-aminotransferase (EC 2.6.1.36), encoded by cgn:OK18_17935.

Steroid degradation
- Cholesterol + O2 → Cholestenone + H2O2 in the cytosol. Cholesterol:oxygen oxidoreductase (EC 1.1.3.6), encoded by cgn:OK18_11980.
- 5-Androstene-3,17-dione ⇌ Androstenedione in the cytosol. 5-androstene-3,17-dione delta5-delta4-isomerase (EC 5.3.3.1), encoded by hne:HNE_1461.

Butanoate metabolism
- 4-Hydroxybutanoate + Acetyl-CoA ⇌ 4-Hydroxybutyryl-CoA + Acetate in the cytosol. RXN-8889 (EC 2.8.3.-), encoded by coz:A3Q34_15230.

Arachidonic acid metabolism
- 15(S)-HPETE + 2 GSH → Oxidized glutathione + 15(S)-HETE + H2O in the cytosol. Glutathione: 15-HPETE oxidoreductase (EC 1.11.1.9), encoded by vdn:NCTC11831_01876 or cgn:OK18_18310.
- 5(S)-HPETE + 2 GSH → 5-HETE + H2O + Oxidized glutathione in the cytosol. Glutathione: 5-HPETE oxidoreductase (EC 1.11.1.9), encoded by vdn:NCTC11831_01876 or cgn:OK18_18310.

Tetracycline biosynthesis
- 1,3,10,11,12-pentahydroxytetracene-2-carboxamide + S-Adenosyl-L-methionine → 6-Methylpretetramide + S-Adenosyl-homocysteine + H+ in the cytosol. S-adenosyl-L-methionine:pretetramid C-methyltransferase (EC 2.1.1.-, 2.1.1.M31), encoded by bok:DM82_3836.

rubber biosynthesis
- Isopentenyldiphosphate + Farnesyldiphosphate → trans,trans,cis-Geranylgeranyl diphosphate + PPi + H+ in the cytosol. Farnesyl Diphosphate:Isopentenyl Diphosphate Farnesyl Cistransferase (EC 2.5.1.-), no gene assigned.

L-proline biosynthesis II (from arginine)
- H2O + 2 H+ + Citrulline ⇌ CO2 + NH3 + Ornithine in the cytosol. L-Citrulline N5-carbamoyldihydrolase (EC 3.5.1.20), no gene assigned.

L-lysine biosynthesis I
- Pyruvate + L-Aspartate4-semialdehyde → Dihydrodipicolinate + 2 H2O + H+ in the cytosol. L-Aspartate-4-Semialdehyde Hydro-Lyase (Adding Pyruvate And Cyclizing) (EC 4.2.1.52), no gene assigned.

chitin degradation I (archaea)
- H2O + N-Acetyl-D-glucosamine ⇌ Acetate + GLUM in the cytosol. N-Acetyl-D-Glucosaminyl N-Deacetylase (EC 3.5.1.33), no gene assigned.

iron reduction and absorption
- 2 Fe2+ [extracellular] ⇌ 2 Fe2+ [cytosol]. RXN-9458.ce, no gene assigned.

capsaicin biosynthesis
- Isobutyryl-CoA + 9 NADPH + 8 H+ + 2 Malonyl-acyl-carrierprotein- ⇌ (E)-8-methyl-6-nonenoate + 5 H2O + 9 NADP + CoA + 2 ACP in the cytosol. rxn41088_c, no gene assigned.
- 3 H2O + H+ + Isobutyryl-CoA + 2 Malonyl-acyl-carrierprotein- ⇌ 4 O2 + CoA + 2 ACP + (E)-8-methyl-6-nonenoate in the cytosol. RXN-8926, no gene assigned.

L-methionine biosynthesis IV (archaea)
- 2 Reduced-ferredoxins + 3 H+ + H2S + L-Aspartate4-semialdehyde ⇌ 2 Oxidized-ferredoxins + H2O + Homocysteine in the cytosol. rxn41427_c (EC 2.8.1.m), no gene assigned.

assimilatory sulfate reduction II
- 3 H2O + H2S + 6 Oxidized-ferredoxins ⇌ 6 H+ + Sulfite + 6 Reduced-ferredoxins in the cytosol. SULFITE-REDUCTASE-FERREDOXIN-RXN (EC 1.8.7.1), no gene assigned.

poly(ribitol phosphate) wall teichoic acid biosynthesis I (B. subtilis)
- Undecaprenyl diphospho N-acetyl-glucosamine + UDP-N-acetyl-D-mannosamine ⇌ N-Acetyl-beta-D-mannosaminyl-1,4-N-acetyl-D- glucosaminyldiphosphoundecaprenol + UDP in the cytosol. Udp-N-Acetyl-D-Mannosamine:N-Acetyl-Beta-D-Glucosaminyldiphosphoundecaprenol Beta-1,4-N-Acetylmannosaminyltransferase (EC 2.4.1.187), no gene assigned.

L-leucine degradation I
- NAD + CoA + 4MOP ⇌ NADH + CO2 + Isovaleryl-CoA in the cytosol. 2Keto-4Methyl-Pentanoate-Dehydrog-Rxn.M (EC 1.2.1.25), no gene assigned.

nitrogen fixation II (flavodoxin)
- 6 Reduced-flavodoxins + H2O + ATP + 7 H+ + N2 ⇌ 6 Oxidized-flavodoxins + ADP + Phosphate + 2 NH3 in the cytosol. Reduced Flavodoxin:Dinitrogen Oxidoreductase (Atp-Hydrolysing) (EC 1.19.6.1), no gene assigned.

nitrite-dependent anaerobic methane oxidation
- 2 NO ⇌ O2 + N2 in the cytosol. R09996, no gene assigned.